SRR9220252.asm1 (Gibbons-Lab/2021_microbiome_course_data): Nucleotide Metabolism
Organism: an organism or community that the file does not name
15 reactions and 15 genes.
The model file names no subsystems; reactions are grouped by the subsystem or pathway that their identifiers have in BiGG, VMH, KEGG or MetaCyc, so a group may be only a fragment of its pathway.

- AMP + Inorganic triphosphate ⇌ ADP + Diphosphate in the cytosol. Adenylate kinase (Inorganic triphosphate) (EC 2.7.4.3), encoded by k141_14_2.
- AMP + Inorganic triphosphate ⇌ ADP + Diphosphate in the cytosol. Adenylate kinase (Inorganic triphosphate), encoded by k141_14_2.
- ADPribose + H2O → AMP + Alpha-D-Ribose 5-phosphate + 2 H+ in the cytosol. ADPribose diphosphatase, encoded by k141_25_6.
- 5-amino-1-(5-phospho-D-ribosyl)imidazole + ATP + Bicarbonate → 5-amino-1-(5-phospho-D-ribosyl)imidazole-4-carboxylate + ADP + H+ + Phosphate in the cytosol. NCAIR synthetase and NCAIR mutase, encoded by k141_74_136 and k141_74_137.
- L-Aspartate + Carbamoyl phosphate → N-Carbamoyl-L-aspartate + H+ + Phosphate in the cytosol. Aspartate carbamoyltransferase, encoded by k141_19_9.
- ATP + Pyridoxamine → ADP + Pyridoxamine 5'-phosphate + H+ in the cytosol. ATP pyridoxal 5'-phosphotransferase, encoded by k141_75_7.
- Cytidine + DTTP ⇌ CMP + DTDP + H+ in the cytosol. DTTP cytidine 5'-phosphotransferase, no gene assigned.
- DTTP + NAD+ ⇌ DTDP + NADP+ + H+ in the cytosol. NAD kinase dTTP, encoded by k141_74_49.
- ATP + Ammonium + UTP → ADP + CTP + 2 H+ + Phosphate in the cytosol. CTP synthase  NH3 (EC 6.3.4.2), encoded by k141_51_30.
- (S)-Dihydroorotate + NAD+ → H+ + NADH + Orotate in the cytosol. Dihydoorotic acid dehydrogenase NAD, encoded by k141_19_4 and k141_19_5.
- ATP + Deoxyribose → 2-Deoxy-D-ribose 5-phosphate + ADP + H+ in the cytosol. Deoxyribokinase, encoded by k141_57_16.
- ATP + L-Glutamate + TRNA (Glu) → AMP + L-Glutamyl-tRNA(Glu) + Diphosphate in the cytosol. Glutamyl-tRNA synthetase, encoded by k141_59_71.
- 5-Methylcytosine + H2O + H+ → Ammonium + Thymine in the cytosol. 5-Methylcytosine aminohydrolase (EC 3.5.4.1), encoded by k141_20_28 or k141_32_44.
- Phosphate + Xanthosine ⇌ Alpha-D-Ribose 1-phosphate + Xanthine in the cytosol. Purine-nucleoside phosphorylase (Xanthosine), no gene assigned.
- Cytidine + ITP → CMP + IDP + H+ in the cytosol. ITP cytidine 5'-phosphotransferase, encoded by k141_22_22.

Genes: k141_14_2, k141_25_6, k141_74_136, k141_74_137, k141_19_9, k141_75_7, k141_51_30, k141_19_4, k141_19_5, k141_57_16, k141_59_71, k141_20_28, k141_32_44, k141_74_49, k141_22_22